Alanine, aspartate and glutamate metabolism in Shewanella halifaxensis (strain HAW-EB4)
Subsystem of Path2Models BMID000000140779, a genome-scale metabolic model of Shewanella halifaxensis (strain HAW-EB4). It holds 33 reactions and 79 genes.
The model assigns no subsystems; reactions are grouped by the KEGG pathway of their KEGG reaction, so a group may be only a fragment of its pathway. Arrows are two-way because the pipeline did not curate directions.

1. 5-phosphoribosylamine:diphosphate phospho-alpha-D-ribosyltransferase (glutamate-amidating) (MNXR55597_i), EC 2.4.2.14
   H2O + L-glutamine zwitterion + 5-phosphoribosyl diphosphate ⇌ diphosphate(3-) + 5-phosphonato-D-ribosylaminium(1-) + L-glutamate  (intracellular)
   Genes: Shal_2637 or MetaCyc_GH1X_2733_MONOMER

2. hydrogen-carbonate:L-glutamine amido-ligase (ADP-forming, carbamate-phosphorylating) (MNXR33037_i), EC 6.3.5.5
   H2O + 2 ATP + L-glutamine zwitterion + bicarbonate ⇌ 2 H(+) + carbamoyl phosphate(2-) + 2 ADP + L-glutamate + phosphate  (intracellular)
   Genes: Shal_3161 or Shal_3162 or MetaCyc_GH1X_722_MONOMER or MetaCyc_GH1X_3005_MONOMER or MetaCyc_GH1X_3263_MONOMER or MetaCyc_GH1X_3264_MONOMER

3. carbamoyl-phosphate:L-aspartate carbamoyltransferase (MNXR856_i), EC 2.1.3.2
   H(+) + N-carbamoyl-L-aspartate(2-) + phosphate ⇌ carbamoyl phosphate(2-) + L-aspartate(1-)  (intracellular)
   Genes: Shal_0655 or Shal_0682 or Shal_0683 or Shal_3052 or Shal_3053 or MetaCyc_GH1X_650_MONOMER or MetaCyc_GH1X_669_MONOMER or MetaCyc_GH1X_670_MONOMER or MetaCyc_GH1X_698_MONOMER or MetaCyc_GH1X_699_MONOMER or MetaCyc_GH1X_3152_MONOMER or MetaCyc_GH1X_3153_MONOMER

4. IMP:L-aspartate ligase (GDP-forming) (MNXR54990_i), EC 6.3.4.4
   H(+) + IMP(2-) + L-aspartate(1-) + GTP ⇌ 2 H(+) + GDP(2-) + N(6)-(1,2-dicarboxylatoethyl)-AMP(4-) + phosphate  (intracellular)
   Genes: Shal_3680 or MetaCyc_GH1X_3803_MONOMER

5. N6-(1,2-dicarboxyethyl)AMP AMP-lyase (fumarate-forming) (MNXR514_i), EC 4.3.2.2
   AMP + fumarate(2-) ⇌ N(6)-(1,2-dicarboxylatoethyl)-AMP(4-)  (intracellular)
   Genes: Shal_1713 or MetaCyc_GH1X_1772_MONOMER

6. L-aspartate:L-glutamine amido-ligase (AMP-forming) (MNXR33036_i), EC 6.3.5.4
   H2O + ATP + L-glutamine zwitterion + L-aspartate(1-) ⇌ H(+) + diphosphate(3-) + AMP + L-asparagine zwitterion + L-glutamate  (intracellular)
   Genes: Shal_1673 or Shal_2028 or Shal_0640 or Shal_1060 or Shal_1061 or MetaCyc_GH1X_1725_MONOMER

7. L-Asparagine amidohydrolase (MNXR842_i), EC 3.5.1.1, 3.5.1.38, 3.5.5.4
   NH4(+) + L-aspartate(1-) ⇌ L-asparagine zwitterion + H2O  (intracellular)
   Genes: Shal_2028 or Shal_1673 or MetaCyc_GH1X_2110_MONOMER

8. L-aspartate:ammonia ligase (AMP-forming) (MNXR844_i), EC 6.3.1.1, 6.3.5.4
   H(+) + diphosphate(3-) + AMP + L-asparagine zwitterion ⇌ NH4(+) + ATP + L-aspartate(1-)  (intracellular)
   Genes: Shal_1673 or Shal_2028 or MetaCyc_GH1X_1725_MONOMER

9. aspartate racemase (MNXR6487_i), EC 5.1.1.13
   D-aspartate(1-) ⇌ L-aspartate(1-)  (intracellular)
   Genes: Shal_0991 or MetaCyc_GH1X_1007_MONOMER

10. L-Aspartic acid:oxygen oxidoreductase (deaminating) (MNXR863_i), EC 1.4.3.15, 1.4.3.16, 1.4.3.2
   H2O + dioxygen + L-aspartate(1-) ⇌ NH4(+) + hydrogen peroxide + oxaloacetate  (intracellular)
   Genes: Shal_1076

11. L-Alanine:NAD+ oxidoreductase (deaminating) (MNXR621_i), EC 1.4.1.1
   H2O + L-alanine zwitterion + NAD(+) ⇌ H(+) + NADH(2-) + NH4(+) + pyruvate  (intracellular)
   Genes: Shal_2219 or Shal_2246 or Shal_3939 or MetaCyc_GH1X_2304_MONOMER

12. Succinate-semialdehyde:NAD+ oxidoreductase (MNXR4909_i), EC 1.2.1.16, 1.2.1.24
   2 H(+) + NADH(2-) + succinate(2-) ⇌ 4-oxobutanoate + H2O + NAD(+)  (intracellular)
   Genes: Shal_1001

13. L-glutamate:NAD+ oxidoreductase (transaminating) (MNXR31608_i), EC 1.4.1.14
   H(+) + NADH(2-) + 2-oxoglutarate + L-glutamine zwitterion ⇌ NAD(+) + 2 L-glutamate  (intracellular)
   Genes: Shal_0640 or Shal_1060 or Shal_1061 or Shal_0590 or Shal_2042 or Shal_2357 or Shal_1673 or MetaCyc_GH1X_655_MONOMER or MetaCyc_GH1X_1074_MONOMER

14. L-Aspartate:2-oxoglutarate aminotransferase (MNXR32641_i), EC 2.6.1.1
   oxaloacetate + L-glutamate ⇌ 2-oxoglutarate + L-aspartate(1-)  (intracellular)
   Genes: Shal_2042 or Shal_2246 or MetaCyc_GH1X_2124_MONOMER or MetaCyc_GH1X_2297_MONOMER

15. L-Alanine:2-oxoglutarate aminotransferase (MNXR32635_i), EC 2.6.1.2
   pyruvate + L-glutamate ⇌ 2-oxoglutarate + L-alanine zwitterion  (intracellular)
   Genes: Shal_2246 or Shal_2219 or Shal_3939 or Shal_2042

16. L-Glutamate:NADP+ oxidoreductase (transaminating) (MNXR31609_i), EC 1.4.1.13
   H(+) + 2-oxoglutarate + L-glutamine zwitterion + NADPH ⇌ NADP(+) + 2 L-glutamate  (intracellular)
   Genes: Shal_0640 or Shal_1060 or Shal_1061 or Shal_0590 or Shal_2042 or Shal_2357 or Shal_1673 or MetaCyc_GH1X_655_MONOMER or MetaCyc_GH1X_1074_MONOMER

17. L-glutamate:NAD+ oxidoreductase (deaminating) (MNXR32818_i), EC 1.4.1.2, 1.4.1.3, 1.4.1.4
   H2O + NAD(+) + L-glutamate ⇌ H(+) + NADH(2-) + NH4(+) + 2-oxoglutarate  (intracellular)
   Genes: Shal_2357 or Shal_0590 or Shal_0640 or Shal_1060 or Shal_1061 or Shal_2042 or MetaCyc_GH1X_2449_MONOMER

18. L-Glutamate:NADP+ oxidoreductase (deaminating) (MNXR33333_i), EC 1.4.1.13, 1.4.1.2, 1.4.1.3, 1.4.1.4
   H2O + NADP(+) + L-glutamate ⇌ H(+) + NH4(+) + 2-oxoglutarate + NADPH  (intracellular)
   Genes: Shal_0590 or Shal_0640 or Shal_1060 or Shal_1061 or Shal_2042 or Shal_2357 or MetaCyc_GH1X_655_MONOMER or MetaCyc_GH1X_1074_MONOMER or MetaCyc_GH1X_602_MONOMER

19. 4-aminobutanoate:2-oxoglutarate aminotransferase (MNXR30569_i), EC 2.6.1.19
   4-oxobutanoate + L-glutamate ⇌ 4-aminobutanoate + 2-oxoglutarate  (intracellular)
   Genes: Shal_1002 or MetaCyc_GH1X_1018_MONOMER

20. L-glutamate 1-carboxy-lyase (4-aminobutanoate-forming) (MNXR31600_i), EC 4.1.1.15, 4.1.1.19
   H(+) + L-glutamate ⇌ CO(2) + 4-aminobutanoate  (intracellular)
   Genes: Shal_2801 or Shal_3043 or MetaCyc_GH1X_3143_MONOMER

21. 4-aminobutyrate transaminase (pyruvate dependent) (MNXR22781_i), EC 2.6.1.-, 2.6.1.96
   4-oxobutanoate + L-alanine zwitterion ⇌ 4-aminobutanoate + pyruvate  (intracellular)
   Genes: Shal_1002

22. L-Alanine:glyoxylate aminotransferase (MNXR574_i), EC 2.6.1.44
   pyruvate + glycine ⇌ L-alanine zwitterion + glyoxylate  (intracellular)
   Genes: Shal_3939 or Shal_2219 or Shal_2246

23. L-alanine:oxaloacetate aminotransferase (MNXR14595_i), EC 2.6.1.12
   pyruvate + L-aspartate(1-) ⇌ L-alanine zwitterion + oxaloacetate  (intracellular)
   Genes: Shal_2219 or Shal_2246 or Shal_3939

24. Carbon-dioxide:ammonia ligase (ADP-forming,carbamate-phosphorylating) (MNXR6370_i), EC 6.3.4.16
   3 H(+) + carbamoyl phosphate(2-) + 2 ADP + phosphate ⇌ CO(2) + NH4(+) + H2O + 2 ATP  (intracellular)
   Genes: Shal_0639 or Shal_0688 or MetaCyc_GH1X_3263_MONOMER or MetaCyc_GH1X_3264_MONOMER

25. L-Glutamate:ammonia ligase (ADP-forming) (MNXR32767_i), EC 6.3.1.2
   H(+) + L-glutamine zwitterion + ADP + phosphate ⇌ NH4(+) + ATP + L-glutamate  (intracellular)
   Genes: Shal_0353 or Shal_0995 or Shal_3875 or Shal_1157 or Shal_2709 or MetaCyc_GH1X_357_MONOMER or MetaCyc_GH1X_3998_MONOMER

26. L-Glutamine amidohydrolase (MNXR32746_i), EC 1.4.1.13, 1.4.7.1, 3.5.1.2, 3.5.1.38, 4.3.3.6, 6.3.5.4, 6.3.5.5
   H2O + L-glutamine zwitterion ⇌ NH4(+) + L-glutamate  (intracellular)
   Genes: Shal_1157 or Shal_2709 or Shal_0353 or Shal_0995 or Shal_3875 or MetaCyc_GH1X_655_MONOMER or MetaCyc_GH1X_722_MONOMER or MetaCyc_GH1X_1074_MONOMER or MetaCyc_GH1X_1725_MONOMER or MetaCyc_GH1X_2576_MONOMER or MetaCyc_GH1X_3005_MONOMER or MetaCyc_GH1X_3263_MONOMER or MetaCyc_GH1X_3264_MONOMER or MetaCyc_GH1X_3419_MONOMER or MetaCyc_GH1X_1075_MONOMER or MetaCyc_GH1X_1177_MONOMER or MetaCyc_GH1X_2805_MONOMER

27. (S)-1-pyrroline-5-carboxylate:NAD+ oxidoreductase (MNXR32068_i), EC 1.5.1.-, 1.5.1.12
   2 H2O + (S)-1-pyrroline-5-carboxylate + NAD(+) ⇌ H(+) + NADH(2-) + L-glutamate  (intracellular)
   Genes: Shal_3585

28. (S)-1-pyrroline-5-carboxylate:NADP+ oxidoreductase (MNXR32829_i), EC 1.5.1.12
   2 H2O + (S)-1-pyrroline-5-carboxylate + NADP(+) ⇌ H(+) + NADPH + L-glutamate  (intracellular)
   Genes: Shal_3585 or MetaCyc_GH1X_3703_MONOMER

29. L-glutamine:D-fructose-6-phosphate isomerase (deaminating) (MNXR37162_i), EC 2.6.1.16
   L-glutamine zwitterion + beta-D-fructofuranose 6-phosphate(2-) ⇌ 2-ammonio-2-deoxy-D-glucopyranose 6-phosphate(1-) + L-glutamate  (intracellular)
   Genes: Shal_4285 or Shal_0813 or Shal_2481 or MetaCyc_GH1X_4435_MONOMER

30. Succinate-semialdehyde:NADP+ oxidoreductase (MNXR4910_i), EC 1.2.1.16, 1.2.1.79
   2 H(+) + succinate(2-) + NADPH ⇌ 4-oxobutanoate + H2O + NADP(+)  (intracellular)
   Genes: Shal_1001 or MetaCyc_GH1X_1017_MONOMER

31. L-Citrulline:L-aspartate ligase (AMP-forming) (MNXR783_i), EC 6.3.4.5
   H(+) + diphosphate(3-) + AMP + (N(omega)-L-arginino)succinate(1-) ⇌ L-citrulline zwitterion + ATP + L-aspartate(1-)  (intracellular)
   Genes: Shal_4090 or MetaCyc_GH1X_4223_MONOMER

32. N-Acetyl-L-aspartate amidohydrolase (MNXR3690_i), EC 3.5.1.15
   H2O + N-acetyl-L-aspartate(2-) ⇌ acetate + L-aspartate(1-)  (intracellular)
   Genes: MetaCyc_GH1X_805_MONOMER

33. 2-(Nomega-L-arginino)succinate arginine-lyase (fumarate-forming) (MNXR782_i), EC 4.3.2.1
   L-argininium(1+) + fumarate(2-) ⇌ (N(omega)-L-arginino)succinate(1-)  (intracellular)
   Genes: Shal_4089 or MetaCyc_GH1X_4222_MONOMER